One subsystem of ECslm656_new (zhangrizhao/-17849921-), a genome-scale metabolic model of an organism or community that the file does not name: 7 reactions.
The model file names no subsystems; reactions are grouped by the subsystem or pathway that their identifiers have in BiGG, VMH, KEGG or MetaCyc, so a group may be only a fragment of its pathway.

- 2 D-Glycerate 2-phosphate [cytosol] => 2-Oxoglutarate [extracellular space] + CO2 [extracellular space]. Acetolactate synthase (EC 2.2.1.6), no gene assigned.
- 2-Oxoglutarate [extracellular space] + L-Isoleucine [periplasm] <=> (S)-2-Aceto-2-hydroxybutanoate [cytosol] + L-Valine [periplasm]. Isoleucine transaminase (EC 2.6.1.42), no gene assigned.
- 4-Methyl-2-oxopentanoate [cytosol] + L-Valine [periplasm] => 2-Oxoglutarate [extracellular space] + L-Leucine [extracellular space]. Leucine transaminase (irreversible) (EC 2.6.1.42, 2.6.1.6, 2.6.1.67), no gene assigned.
- 2-Oxoglutarate [extracellular space] + Oxalyl-CoA [cytosol] => 3-Carboxy-3-hydroxy-4-methylpentanoate [cytosol] + Nicotinamide adenine dinucleotide [cytosol]. 2-isopropylmalate synthase (EC 2.3.3.13), no gene assigned.
- 3-Carboxy-3-hydroxy-4-methylpentanoate [cytosol] => 4-Methyl-2-oxopentanoate [cytosol] + CO2 [extracellular space]. 2-Oxo-4-methyl-3-carboxypentanoate decarboxylation (EC 1.1.1.85), no gene assigned.
- L-Threonine [cytosol] => 2-Oxobutanoate [cytosol] + Nitrite [extracellular space]. L-threonine deaminase (EC 4.3.1.19), no gene assigned.
- 2-Oxobutanoate [cytosol] + D-Glycerate 2-phosphate [cytosol] => (S)-2-Aceto-2-hydroxybutanoate [cytosol] + CO2 [extracellular space]. 2-aceto-2-hydroxybutanoate synthase (EC 2.2.1.6), no gene assigned.

Subsystem: Valine, leucine, and isoleucine metabolism